One subsystem of Path2Models BMID000000140787, a genome-scale metabolic model of Dyadobacter fermentans (strain ATCC 700827 / DSM 18053 / NS114): 22 reactions and 24 genes.
The model assigns no subsystems; reactions are grouped by the KEGG pathway of their KEGG reaction, so a group may be only a fragment of its pathway. Arrows are two-way because the pipeline did not curate directions.

1. 6-phospho-D-gluconate:NADP+ 2-oxidoreductase (decarboxylating), EC 1.1.1.-, 1.1.1.44
   CO(2) + D-ribulose 5-phosphate(2-) + NADPH <=> 6-phosphonatooxy-D-gluconate + NADP(+)  (intracellular)
   Genes: Dfer_5181 or MetaCyc_GI24_3658_MONOMER or MetaCyc_GI24_5227_MONOMER

2. 6-phospho-D-gluconate:NADP+ 2-oxidoreductase, EC 1.1.1.43
   H(+) + 6-phospho-2-dehydro-D-gluconate(3-) + NADPH <=> 6-phosphonatooxy-D-gluconate + NADP(+)  (intracellular)

3. D-glucose-6-phosphate:NADP+ 1-oxidoreductase, EC 1.1.1.49
   H(+) + 6-O-phosphono-D-glucono-1,5-lactone + NADPH <=> NADP(+) + beta-D-glucose 6-phosphate(2-)  (intracellular)
   Genes: Dfer_5182 or MetaCyc_GI24_5228_MONOMER

4. Isocitrate:NADP+ oxidoreductase (decarboxylating), EC 1.1.1.42
   CO(2) + 2-oxoglutarate + NADPH <=> NADP(+) + isocitrate(3-)  (intracellular)
   Genes: Dfer_3730

5. trypanathione:NADP+ oxidoreductase, EC 1.8.1.12
   H(+) + trypanothione disulfide(1+) + NADPH <=> trypanothione(1+) + NADP(+)  (intracellular)
   Genes: Dfer_3267 or Dfer_3292

6. 2'-deoxyribonucleoside-diphosphate:trypanothione-disulfide 2'-oxidoreductase, EC 1.17.4.1
   H2O + 2'-deoxyribonucleoside diphosphate + trypanothione disulfide(1+) <=> trypanothione(1+) + ribonucleoside diphosphate  (intracellular)
   Genes: Dfer_3267 or Dfer_3292

7. trypanothione:hydroperoxide oxidoreductase, EC 1.11.1.15
   H2O + trypanothione disulfide(1+) + a primary alcohol <=> trypanothione(1+) + alkyl hydroperoxide  (intracellular)
   Genes: Dfer_3267 or Dfer_3292

8. glutathione:lipid-hydroperoxide oxidoreductase, EC 1.11.1.12
   lipid + glutathione disulfide(2-) + 2 H2O <=> alkyl hydroperoxide + 2 glutathione  (intracellular)
   Genes: MetaCyc_GI24_2686_MONOMER

9. glutathione:hydrogen-peroxide oxidoreductase, EC 1.11.1.9
   hydrogen peroxide + 2 glutathione <=> glutathione disulfide(2-) + 2 H2O  (intracellular)
   Genes: Dfer_2679 or MetaCyc_GI24_2686_MONOMER

10. glutathione:NADP+ oxidoreductase, EC 1.6.4.2, 1.8.1.7
   H(+) + glutathione disulfide(2-) + NADPH <=> NADP(+) + 2 glutathione  (intracellular)
   Genes: MetaCyc_GI24_1254_MONOMER

11. glutathione gamma-glutamylaminopeptidase, EC 2.3.2.2, 3.4.11.4, 3.4.19.13
   H2O + glutathione <=> L-cysteinylglycine + L-glutamate  (intracellular)
   Genes: Dfer_3938 or Dfer_5278

12. L-cysteinylglycine dipeptidase, EC 3.4.11.1, 3.4.11.2, 3.4.11.23, 3.4.13.-, 3.4.13.18, 3.4.13.3
   H2O + L-cysteinylglycine <=> glycine + L-cysteine zwitterion  (intracellular)
   Genes: Dfer_1966 or Dfer_4878 or Dfer_2847 or MetaCyc_GI24_2855_MONOMER

13. L-glutamate:L-cysteine gamma-ligase (ADP-forming), EC 6.3.2.2
   H(+) + L-gamma-glutamyl-L-cysteinate(1-) + ADP + phosphate <=> ATP + L-cysteine zwitterion + L-glutamate  (intracellular)

14. (5-Glutamyl)-peptide:amino-acid 5-glutamyltransferase, EC 2.3.2.2
   H2O + R-S-Glutathione <=> H(+) + R-S-Cysteinylglycine + L-glutamate  (intracellular)
   Genes: Dfer_3938 or Dfer_5278

15. R04951, EC 3.4.11.1, 3.4.11.2, 3.4.11.23, 3.4.13.-
   H2O + R-S-Cysteinylglycine <=> S-alkyl-L-cysteine + glycine  (intracellular)
   Genes: Dfer_1966 or Dfer_4878 or Dfer_2847

16. gamma-L-glutamyl-L-cysteine:glycine ligase (ADP-forming), EC 6.3.2.3
   H(+) + glutathione + ADP + phosphate <=> glycine + ATP + L-gamma-glutamyl-L-cysteinate(1-)  (intracellular)
   Genes: MetaCyc_GI24_438_MONOMER

17. 5-oxo-L-proline amidohydrolase (ATP-hydrolysing), EC 3.5.2.9
   2 H2O + ATP + 5-oxo-L-prolinate <=> H(+) + ADP + L-glutamate + phosphate  (intracellular)
   Genes: Dfer_4282 or MetaCyc_GI24_4321_MONOMER

18. glutathione:L-amino-acid 5-glutamyltransferase, EC 2.3.2.2
   H(+) + an L-amino acid + glutathione <=> 5-L-glutamyl amino acid + L-cysteinylglycine  (intracellular)
   Genes: Dfer_3938 or Dfer_5278 or MetaCyc_GI24_3968_MONOMER or MetaCyc_GI24_5325_MONOMER

19. (5-L-Glutamyl)-L-amino-acid 5-glutamyltransferase (cyclizing), EC 2.3.2.4
   H(+) + an L-amino acid + 5-oxo-L-prolinate <=> 5-L-glutamyl amino acid  (intracellular)

20. gamma-L-glutamyl-L-cysteinyl-glycine:spermidine ligase (ADP-forming), EC 6.3.1.8, 6.3.1.9
   H(+) + glutathionylspermidinium(2+) + ADP + phosphate <=> spermidine(3+) + ATP + glutathione  (intracellular)
   Genes: Dfer_3045 or MetaCyc_GI24_3054_MONOMER

21. gamma-L-glutamyl-L-cysteinyl-glycine:spermidine amidase, EC 3.5.1.-, 3.5.1.78
   spermidine(3+) + glutathione <=> glutathionylspermidinium(2+) + H2O  (intracellular)
   Genes: Dfer_3045

22. 2'-deoxyribonucleoside-diphosphate:tryparedoxin-disulfide 2'-oxidoreductase, EC 1.17.4.1
   H2O + 2'-deoxyribonucleoside diphosphate + Tryparedoxin disulfide <=> ribonucleoside diphosphate + Tryparedoxin  (intracellular)
   Genes: Dfer_3267 or Dfer_3292

Subsystem: Glutathione metabolism